One subsystem of AGORA2 Bacteroides fragilis HMW 615, a genome-scale metabolic model of Bacteroides fragilis HMW 615, version 2.01: 12 reactions and 32 genes.

1. Acetoacetyl Coenzyme A:Acetate Coa-Transferase, EC 6.2.1.16
   Acetoacetate + ATP + Coenzyme A → Acetoacetyl-CoA + AMP + Diphosphate  (cytosol)
   Genes: unknown gene and (WP_005798215.1 or HMPREF1204_RS04010 or WP_005794233.1 or WP_005786798.1 or HMPREF1204_RS15555 or HMPREF1204_RS01435 or WP_005784128.1 or HMPREF1204_RS17445 or HMPREF1204_RS02400)
   Rhea 16120; KEGG R01357; MetaNetX MNXR95136

2. ATP:branched-chain-fatty-acid 1-phosphotransferase
   ATP + proton + Isobutyrate, 2-Methylpropanoate ⇌ 2-Methylpropanoyl phosphate + ADP  (cytosol)
   Genes: WP_005788816.1 or WP_005813476.1

3. 2-Methylisocitrate Dehydratase, EC 4.2.1.99
   (Z)-but-2-ene-1,2,3-tricarboxylate + Water ⇌ (2S,3R)-3-hydroxybutane-1,2,3-tricarboxylate  (cytosol)
   Genes: WP_005813614.1 or WP_005815158.1 or HMPREF1204_RS17740 or HMPREF1204_RS11200
   MetaNetX MNXR3548

4. Methylmalonyl-CoA mutase, EC 5.4.99.2
   Succinyl-CoA ⇌ (R)-methylmalonyl-CoA(5-)  (cytosol)
   Genes: HMPREF1204_RS02660 or WP_005790883.1
   MetaNetX MNXR3604

5. methylmalonyl-CoA epimerase, EC 5.1.99.1
   (R)-methylmalonyl-CoA(5-) ⇌ (S)-methylmalonyl-CoA(5-)  (cytosol)
   Genes: WP_005789532.1 or HMPREF1204_RS12035
   MetaNetX MNXR83385

6. S 2 Methyl 3 oxopropanoyl CoA pyruvate carboxyltransferase
   (S)-methylmalonyl-CoA(5-) + Pyruvate ⇌ Oxaloacetate + Propanoyl-CoA  (cytosol)
   Genes: WP_005787548.1 or HMPREF1204_RS01740
   MetaNetX MNXR84576

7. Malonyl CoA pyruvate carboxytransferase
   Malonyl-CoA + Pyruvate ⇌ Acetyl-CoA + Oxaloacetate  (cytosol)
   Genes: WP_005787548.1 or HMPREF1204_RS01740
   MetaNetX MNXR14578

8. Propanoyl-CoA:acetyl-CoA C-acyltransferase
   choloyl-CoA(4-) + Propanoyl-CoA ⇌ 3alpha,7alpha,12alpha-trihydroxy-24-oxo-5beta-cholestan-26-oyl-CoA(4-) + Coenzyme A  (cytosol)
   Genes: HMPREF1204_RS14885 or HMPREF1204_RS12870

9. Phosphate acetyltransferase, EC 2.3.1.8
   hydrogenphosphate + Propanoyl-CoA → Coenzyme A + Propanoyl phosphate  (cytosol)
   Genes: WP_005796541.1 or HMPREF1204_RS17940
   MetaNetX MNXR4501

10. Propionate kinase, EC 2.7.2.1
   ADP + Propanoyl phosphate ⇌ ATP + Propionate  (cytosol)
   Genes: WP_005784326.1 or HMPREF1204_RS17945
   MetaNetX MNXR4375

11. 3-Oxopropanoate:NADP+ oxidoreductase (decarboxylating, CoA-acetylating)
   Coenzyme A + 3-oxopropanoate + Nicotinamide adenine dinucleotide phosphate ⇌ proton + Malonyl-CoA + Nicotinamide adenine dinucleotide phosphate - reduced  (cytosol)
   Genes: WP_005784257.1 or HMPREF1204_RS17770
   MetaNetX MNXR8994

12. 2-Oxobutanoate formate lyase, EC 2.3.1.54
   2-Oxobutanoate + Coenzyme A → Formate + Propanoyl-CoA  (cytosol)
   Genes: HMPREF1204_RS15265 or WP_005803977.1 or HMPREF1204_RS06280
   MetaNetX MNXR3938

Subsystem: Propanoate metabolism